One subsystem of Lactobacillus iners LEAF 3008A-a (Tjmoutinho/Lactobacillus), a genome-scale metabolic model of Lactobacillus iners: 5 reactions and 2 genes.
The model file names no subsystems; reactions are grouped by the subsystem or pathway that their identifiers have in BiGG, VMH, KEGG or MetaCyc, so a group may be only a fragment of its pathway.

- H2O + NAD + D-Erythrose4-phosphate → NADH + 2 H+ + 4-Phosphoerythronate in the cytosol. D-erythrose 4-phosphate:NAD+ oxidoreductase (EC 1.2.1.72), encoded by 879304_._3_._peg_._148.
- ATP + Pyridoxal ⇌ ADP + Pyridoxal phosphate + H+ in the cytosol. ATP:pyridoxal 5'-phosphotransferase (EC 2.7.1.35), encoded by 879304_._3_._peg_._845.
- ATP + Pyridoxol ⇌ ADP + H+ + Pyridoxine phosphate in the cytosol. ATP:pyridoxine 5'-phosphotransferase (EC 2.7.1.-, 2.7.1.35), encoded by 879304_._3_._peg_._845.
- ATP + PM ⇌ ADP + H+ + Pyridoxamine phosphate in the cytosol. ATP:pyridoxal 5'-phosphotransferase (EC 2.7.1.35), encoded by 879304_._3_._peg_._845.
- L-Glutamine + Glyceraldehyde3-phosphate + D-Ribulose5-phosphate → 3 H2O + Phosphate + Pyridoxal phosphate + L-Glutamate + H+ in the cytosol. Pyridoxal 5-phosphate synthase, no gene assigned.

Subsystem: Vitamin B6 metabolism